A KEGG organism pathway
Organism: Streptococcus suis SC84 (serotype 2) (Prokaryotes > Bacteria > Bacilli > Streptococcus)
Projected from a reference pathway through KEGG orthologs, so not all of it need apply to this organism.

Reaction sequence 1 (genes listed for only part of it):
Step 1: Pyruvate => (R)-2-Methylmalate. Reaction R07399. No gene is listed for this step.
Step 2: (R)-2-Methylmalate <=> 2-Methylmaleate. (R)-2-Methylmalate <=> 2-Methylmaleate + H2O (R03896, EC 4.2.1.35). Catalysed by 3-isopropylmalate/(R)-2-methylmalate dehydratase large subunit: leuC (SSUSC84_1761); 3-isopropylmalate/(R)-2-methylmalate dehydratase small subunit: leuD (SSUSC84_1760).
Step 3: 2-Methylmaleate <=> D-erythro-3-Methylmalate. 2-Methylmaleate + H2O <=> D-erythro-3-Methylmalate (R03898, EC 4.2.1.35). Catalysed by 3-isopropylmalate/(R)-2-methylmalate dehydratase large subunit: leuC; 3-isopropylmalate/(R)-2-methylmalate dehydratase small subunit: leuD.
Step 4: D-erythro-3-Methylmalate <=> 2-Oxobutanoate. 2-Oxobutanoate + CO2 + NADH + H+ <=> D-erythro-3-Methylmalate + NAD+ (R00994, EC 1.1.1.85). Catalysed by 3-isopropylmalate dehydrogenase: leuB (SSUSC84_1762).

Further reactions:
Pyruvate => (S)-2-Acetolactate. (S)-2-Acetolactate + CO2 <=> 2 Pyruvate (R00226, EC 2.2.1.6). Catalysed by acetolactate synthase I/II/III large subunit: alsS (SSUSC84_1706); acetolactate synthase I/III small subunit: ilvH (SSUSC84_1705).
(S)-2-Acetolactate => (R)-Acetoin. (S)-2-Acetolactate <=> (R)-Acetoin + CO2 (R02948, EC 4.1.1.5). Catalysed by acetolactate decarboxylase: aldB (SSUSC84_1342).

Name of this pathway: C5-Branched dibasic acid metabolism - Streptococcus suis SC84 (serotype 2)
KEGG pathway sss00660
Class: Metabolism > Carbohydrate metabolism
